3-methylbutanol biosynthesis (engineered) in an organism or community that the file does not name
Subsystem of SRR22360833_bin.13 (ParkinsonLab/Chicken_microbiome), a genome-scale metabolic model of an organism or community that the file does not name. It holds 17 reactions and 3 genes.

1. Ethanol:NAD+ oxidoreductase (rxn00543_c0), EC 1.1.1.1
   NAD + Ethanol ⇌ H+ + Acetaldehyde + NADH  (cytosol)
   Genes: k141_102808_3246_5852

2. Glycerol:NAD+ oxidoreductase (rxn00763_c0), EC 1.1.1.1
   NAD + Glycerol ⇌ H+ + NADH + D-Glyceraldehyde  (cytosol)
   Genes: k141_102808_3246_5852 or k141_151950_474_1061

3. Retinol:NAD+ oxidoreductase (rxn01530_c0), EC 1.1.1.1
   NAD + Retinol ⇌ H+ + NADH + Retinal  (cytosol)
   Genes: k141_102808_3246_5852

4. Propane-1,3-diol:NAD+ 1-oxidoreductase (rxn01710_c0), EC 1.1.1.1
   H+ + NADH + Propanal ⇌ NAD + Optal  (cytosol)
   Genes: k141_102808_3246_5852 or k141_169840_820_1959

5. Phenylethylalcohol:NAD+ oxidoreductase (rxn01902_c0), EC 1.1.1.1
   NAD + 2-phenylethanol ⇌ H+ + NADH + alpha-Tolualdehyde  (cytosol)
   Genes: k141_102808_3246_5852

6. 4-Hydroxyphenylethanol:NAD+ oxidoreductase (rxn02996_c0), EC 1.1.1.1
   NAD + Tyrosol ⇌ H+ + NADH + 4-Hydroxyphenylacetaldehyde  (cytosol)
   Genes: k141_102808_3246_5852

7. rxn03282 (rxn03282_c0), EC 1.1.1.1
   NAD + 5beta-Cholestane-3alpha,7alpha,26-triol ⇌ H+ + NADH + 3alpha,7alpha-Dihydroxy-5beta-cholestan-26-al  (cytosol)
   Genes: k141_102808_3246_5852

8. 3,4-Dihydroxyphenylethyleneglycol:NAD+ oxidoreductase (rxn03333_c0), EC 1.1.1.1
   NAD + 3,4-Dihydroxyphenylethyleneglycol ⇌ H+ + NADH + 3,4-Dihydroxymandelaldehyde  (cytosol)
   Genes: k141_102808_3246_5852

9. 3-Methylbutanol:NAD(P) oxidoreductase (rxn03955_c0), EC 1.1.1.1
   NAD + Isoamyl alcohol ⇌ H+ + NADH + 3-Methylbutanal  (cytosol)
   Genes: k141_102808_3246_5852

10. 1-hydroxymethylnaphthalene:NAD+ oxidoreductase (rxn04726_c0), EC 1.1.1.1
   NAD + 1-Naphthalenemethanol ⇌ H+ + NADH + 1-Naphthaldehyde  (cytosol)
   Genes: k141_102808_3246_5852

11. (2-naphthyl)methanol:NAD+ oxidoreductase (rxn04736_c0), EC 1.1.1.1
   NAD + (2-Naphthyl)methanol ⇌ H+ + NADH + 2-Naphthaldehyde  (cytosol)
   Genes: k141_102808_3246_5852

12. Trichloroethanol:NAD+ oxidoreductase (rxn04908_c0), EC 1.1.1.1
   H+ + NADH + Chloral hydrate → H2O + NAD + Trichloroethanol  (cytosol)
   Genes: k141_102808_3246_5852

13. alcophosphamide:NAD+ oxidoreductase (rxn11809_c0), EC 1.1.1.1
   H+ + NADH + Aldophosphamide ⇌ NAD + Alcophosphamide  (cytosol)
   Genes: k141_102808_3246_5852

14. 2-phenyl-1,3-propanediol monocarbamate:NAD+ oxidoreductase (rxn11834_c0), EC 1.1.1.1
   NAD + 2-Phenyl-1,3-propanediol monocarbamate ⇌ H+ + NADH + 3-Carbamoyl-2-phenylpropionaldehyde  (cytosol)
   Genes: k141_102808_3246_5852

15. 4-hydroxy-5-phenyltetrahydro-1,3-oxazin-2-one:NAD+ oxidoreductase (rxn11838_c0), EC 1.1.1.1
   NAD + 4-Hydroxy-5-phenyltetrahydro-1,3-oxazin-2-one ⇌ H+ + NADH + 5-Phenyl-1,3-oxazinane-2,4-dione  (cytosol)
   Genes: k141_102808_3246_5852

16. trans-3-Chloro-2-propene-1-ol:NAD+ oxidoreductase (rxn14054_c0), EC 1.1.1.1
   NAD + trans-3-Chloro-2-propene-1-ol ⇌ H+ + NADH + 3-Chloroallyl aldehyde  (cytosol)
   Genes: k141_102808_3246_5852

17. cis-3-Chloro-2-propene-1-ol:NAD+ oxidoreductase (rxn14089_c0), EC 1.1.1.1
   NAD + cis-3-Chloro-2-propene-1-ol ⇌ H+ + NADH + cis-3-Chloroallyl aldehyde  (cytosol)
   Genes: k141_102808_3246_5852

Genes: k141_102808_3246_5852, k141_151950_474_1061, k141_169840_820_1959